One subsystem of Rhodosporidium toruloides-GEM_v1.3.0 (ranaabarghout/kinGEMs), a genome-scale metabolic model of Rhodotorula toruloides NP11: 8 reactions and 6 genes.
The model file names no subsystems; reactions are grouped by the subsystem or pathway that their identifiers have in BiGG, VMH, KEGG or MetaCyc, so a group may be only a fragment of its pathway.

1. choline kinase, EC 2.7.1.32
   ATP + choline -> ADP + choline phosphate + H+  (cytoplasm)
   Genes: RHTO_05278
   Note: Included by getModelFromHomology

2. choline phosphate cytididyltransferase, EC 2.7.7.15
   choline phosphate + CTP + H+ -> CDP-choline + diphosphate  (cytoplasm)
   Genes: RHTO_03360
   Note: Included by getModelFromHomology

3. ethanolamine kinase, EC 2.7.1.32, 2.7.1.82
   ATP + ethanolamine -> ADP + H+ + O-phosphoethanolamine  (cytoplasm)
   Genes: RHTO_05278
   Note: Included by getModelFromHomology

4. phosphoethanolamine cytidyltransferase, EC 2.7.7.14
   CTP + H+ + O-phosphoethanolamine -> CDP-ethanolamine + diphosphate  (cytoplasm)
   Genes: RHTO_03360
   Note: Identified from homology, manual curation

5. glycerol-3-phosphate dehydrogenase (NAD), EC 1.1.1.8
   dihydroxyacetone phosphate + H+ + NADH -> glycerol 3-phosphate + NAD  (cytoplasm)
   Genes: RHTO_02273 or RHTO_08013
   Note: Included by getModelFromHomology

6. CTP:phosphatidate cytidyltransferase, EC 2.7.7.41
   CTP + phosphatidate -> diphosphate + H+ + CDP-diacylglycerol  (mitochondrion)
   Genes: RHTO_06426
   Note: Included by getModelFromHomology

7. glycerol-3-phosphate dehydrogenase (fad), EC 1.1.5.3
   FAD + glycerol 3-phosphate -> dihydroxyacetone phosphate + FADH2  (mitochondrion)
   Genes: RHTO_07665
   Note: Included by getModelFromHomology

8. glycerol-3-phosphate dehydrogenase (NAD), EC 1.1.1.8
   dihydroxyacetone phosphate + H+ + NADH -> glycerol 3-phosphate + NAD  (mitochondrion)
   Genes: RHTO_02273 or RHTO_08013
   Note: Included by getModelFromHomology

Subsystem: Glycerophospholipid metabolism